Cardiolipin Biosynthesis CL(20:4(5Z,8Z,11Z,14Z)/18:1(9Z)/18:2(9Z,12Z)/22:5(4Z,7Z,10Z,13Z,16Z)) (SMP0321316)

Organism: Mus musculus
Category: Metabolite Pathway / Metabolic

Reactions among these elements
1. Dihydroxyacetone phosphate + NADH => Glycerol 3-phosphate + NAD; enzyme: Glycerol-3-phosphate dehydrogenase [NAD(+)], cytoplasmic (Gpd1)
2. Arachidonyl-CoA + Glycerol 3-phosphate => Coenzyme A + LysoPA(20:4(5Z,8Z,11Z,14Z)/0:0); enzyme: Glycerol-3-phosphate acyltransferase (Gpam)
3. LysoPA(20:4(5Z,8Z,11Z,14Z)/0:0) + Oleoyl-CoA => PA(20:4(5Z,8Z,11Z,14Z)/18:1(9Z)) + Coenzyme A; enzyme: 1-Acyl-sn-glycerol-3-phosphate acyltransferase epsilon (Agpat5)
4. Cytidine triphosphate + PA(20:4(5Z,8Z,11Z,14Z)/18:1(9Z)) => Pyrophosphate + CDP-DG(20:4(5Z,8Z,11Z,14Z)/18:1(9Z)); enzyme: Phosphatidate cytidylyltransferase 2 (Cds2)
5. CDP-DG(20:4(5Z,8Z,11Z,14Z)/18:1(9Z)) + Glycerol 3-phosphate => PGP(20:4(5Z,8Z,11Z,14Z)/18:1(9Z)) + Cytidine monophosphate; enzyme: CDP-diacylglycerol--glycerol-3-phosphate 3-phosphatidyltransferase, mitochondrial (Pgs1)

Proteins
Glycerol-3-phosphate dehydrogenase [NAD(+)], cytoplasmic (Gpd1, P13707); Glycerol-3-phosphate dehydrogenase [NAD(+)], cytoplasmic (Gpd1, Q5DTS5); 1-Acyl-sn-glycerol-3-phosphate acyltransferase epsilon (Agpat5, Q9D1E8); 1-acyl-sn-glycerol-3-phosphate acyltransferase epsilon (Agpat5, Q8CGN6); Phosphatidate cytidylyltransferase 2 (Cds2, Q99L43); Phosphatidate cytidylyltransferase 2 (Cds2, Q6NSU1); CDP-diacylglycerol--glycerol-3-phosphate 3-phosphatidyltransferase, mitochondrial (Pgs1, Q8BHF7); CDP-diacylglycerol--glycerol-3-phosphate 3-phosphatidyltransferase, mitochondrial (Pgs1, Q8R4R7); Phosphatidylglycerophosphatase and protein-tyrosine phosphatase 1 (Ptpmt1, Q66GT5); Phosphatidylglycerophosphatase and protein-tyrosine phosphatase 1 (Ptpmt1, Q9D622); Glycerol-3-phosphate acyltransferase; Cardiolipin synthase

Genes in the diagram
Gpam, Crls1

Metabolites
Arachidonyl-CoA; CDP-DG(18:2(9Z,12Z)/22:5(4Z,7Z,10Z,13Z,16Z)); CDP-DG(20:4(5Z,8Z,11Z,14Z)/18:1(9Z)); Coenzyme A; Cytidine monophosphate; Cytidine triphosphate; Dihydroxyacetone phosphate; Glycerol 3-phosphate; Hydrogen Ion; LysoPA(20:4(5Z,8Z,11Z,14Z)/0:0); NAD; NADH; Oleoyl-CoA; PA(20:4(5Z,8Z,11Z,14Z)/18:1(9Z)); PG(16:0/16:0); PGP(20:4(5Z,8Z,11Z,14Z)/18:1(9Z)); Phosphate; Pyrophosphate; Water

Summary
Cardiolipin (CL) is an important component of the inner mitochondrial membrane where it constitutes about 20% of the total lipid composition. It is essential for the optimal function of numerous enzymes that are involved in mitochondrial energy metabolism (Wikipedia). Cardiolipin biosynthesis occurs mainly in the mitochondria, but there also exists an alternative synthesis route for CDP-diacylglycerol that takes place in the endoplasmic reticulum. This second route may supplement this pathway. All membrane-localized enzymes are coloured dark green in the image. First, dihydroxyacetone phosphate (or glycerone phosphate) from glycolysis is used by the cytosolic enzyme glycerol-3-phosphate dehydrogenase [NAD(+)] to synthesize sn-glycerol 3-phosphate. Second, the mitochondrial outer membrane enzyme glycerol-3-phosphate acyltransferase esterifies an acyl-group to the sn-1 position of sn-glycerol 3-phosphate to form 1-acyl-sn-glycerol 3-phosphate (lysophosphatidic acid or LPA). Third, the enzyme 1-acyl-sn-glycerol-3-phosphate acyltransferase converts LPA into phosphatidic acid (PA or 1,2-diacyl-sn-glycerol 3-phosphate) by esterifying an acyl-group to the sn-2 position of the glycerol backbone. PA is then transferred to the inner mitochondrial membrane to continue cardiolipin synthesis. Fourth, magnesium-dependent phosphatidate cytidylyltransferase catalyzes the conversion of PA into CDP-diacylglycerol. Fifth, CDP-diacylglycerol--glycerol-3-phosphate 3-phosphatidyltransferase synthesizes phosphatidylglycerophosphate (PGP). Sixth, phosphatidylglycerophosphatase and protein-tyrosine phosphatase dephosphorylates PGP to form phosphatidylglycerol (PG). Last, cardiolipin synthase catalyzes the synthesis of cardiolipin by transferring a phosphatidyl group from a second CDP-diacylglycerol to PG. It requires a divalent metal cation cofactor.

References
PMID 3027100, PMID 3755721, PMID 3015943, PMID 1721057, PMID 16682971, PMID 16141072